# Cardiolipin Biosynthesis CL(18:0/18:0/16:1(9Z)/16:0) (SMP0078208, PW079224)

Organism: Bos taurus
Category: Metabolite Pathway / Metabolic
Propagated by homology from SMP0028010

## Reactions
1. NADH + Dihydroxyacetone phosphate + Hydrogen Ion => NAD + Glycerol 3-phosphate; catalyst: Glycerol-3-phosphate dehydrogenase [NAD(+)], cytoplasmic (GPD1)
2. Stearoyl-CoA + Glycerol 3-phosphate => Coenzyme A + LPA(18:0/0:0); catalyst: Dihydroxyacetone phosphate acyltransferase (GNPAT)
3. Stearoyl-CoA + LPA(18:0/0:0) => Coenzyme A + PA(18:0/18:0); catalyst: 1-acyl-sn-glycerol-3-phosphate acyltransferase delta (AGPAT4)
4. Transport: PA(18:0/18:0) [Mitochondrial Outer Membrane] => PA(18:0/18:0) [Mitochondrial Inner Membrane]
5. Cytidine triphosphate + PA(18:0/18:0) => Pyrophosphate + CDP-DG(18:0/18:0); catalyst: Phosphatidate cytidylyltransferase 2 (CDS2); EC 2.7.7.41
6. CDP-DG(18:0/18:0) + Glycerol 3-phosphate => Cytidine monophosphate + PGP(18:0/18:0); catalyst: CDP-diacylglycerol--glycerol-3-phosphate 3-phosphatidyltransferase, mitochondrial (PGS1); EC 2.7.8.5
7. Water + PGP(18:0/18:0) => PG(18:0/18:0) + Phosphate; catalyst: Protein tyrosine phosphatase, mitochondrial 1 (PTPMT1)
8. PG(18:0/18:0) + CDP-DG(16:1(9Z)/16:0) => Cytidine monophosphate + CL(18:0/18:0/16:1(9Z)/16:0); catalyst: CRLS1 protein (CRLS1)

## Linked pathways
Glycolysis via Dihydroxyacetone phosphate

## Proteins
Glycerol-3-phosphate dehydrogenase [NAD(+)], cytoplasmic (GPD1, Q5EA88); Phosphatidate cytidylyltransferase 2 (CDS2, A0JNC1); Dihydroxyacetone phosphate acyltransferase (GNPAT, A4IF87); CDP-diacylglycerol--glycerol-3-phosphate 3-phosphatidyltransferase, mitochondrial (PGS1, Q2KJ28); CRLS1 protein (CRLS1, A5PJS7); Protein tyrosine phosphatase, mitochondrial 1 (PTPMT1, Q2NKZ7); 1-acyl-sn-glycerol-3-phosphate acyltransferase delta (AGPAT4, Q5E9R2)

## Metabolites
CDP-DG(16:1(9Z)/16:0); CDP-DG(18:0/18:0); CL(18:0/18:0/16:1(9Z)/16:0); Coenzyme A; Cytidine monophosphate; Cytidine triphosphate; Dihydroxyacetone phosphate; Glycerol 3-phosphate; Hydrogen Ion; LPA(18:0/0:0); NAD; NADH; PA(18:0/18:0); PG(18:0/18:0); PGP(18:0/18:0); Phosphate; Pyrophosphate; Stearoyl-CoA; Water

## Description
Cardiolipin (CL) is an important component of the inner mitochondrial membrane where it constitutes about 20% of the total lipid composition. It is essential for the optimal function of numerous enzymes that are involved in mitochondrial energy metabolism. (Wikipedia) Cardiolipin biosynthesis occurs mainly in the mitochondria, but there also exists an alternative synthesis route for CDP-diacylglycerol that takes place in the endoplasmic reticulum. This second route may supplement this pathway. All membrane-localized enzymes are coloured dark green in the image. First, dihydroxyacetone phosphate (or glycerone phosphate) from glycolysis is used by the cytosolic enzyme glycerol-3-phosphate dehydrogenase [NAD(+)] to synthesize sn-glycerol 3-phosphate. Second, the mitochondrial outer membrane enzyme glycerol-3-phosphate acyltransferase esterifies an acyl-group to the sn-1 position of sn-glycerol 3-phosphate to form 1-acyl-sn-glycerol 3-phosphate (lysophosphatidic acid or LPA). Third, the enzyme 1-acyl-sn-glycerol-3-phosphate acyltransferase converts LPA into phosphatidic acid (PA or 1,2-diacyl-sn-glycerol 3-phosphate) by esterifying an acyl-group to the sn-2 position of the glycerol backbone. PA is then transferred to the inner mitochondrial membrane to continue cardiolipin synthesis. Fourth, magnesium-dependent phosphatidate cytidylyltransferase catalyzes the conversion of PA into CDP-diacylglycerol. Fifth, CDP-diacylglycerol--glycerol-3-phosphate 3-phosphatidyltransferase synthesizes phosphatidylglycerophosphate (PGP). Sixth, phosphatidylglycerophosphatase and protein-tyrosine phosphatase dephosphorylates PGP to form phosphatidylglycerol (PG). Last, cardiolipin synthase catalyzes the synthesis of cardiolipin by transferring a phosphatidyl group from a second CDP-diacylglycerol to PG. It requires a divalent metal cation cofactor.

## References
PMID 22409430, PMID 16305752, PMID 19393038